A KEGG organism pathway
Organism: Coriobacterium glomerans (Prokaryotes > Bacteria > Actinomycetota > Coriobacterium)
Derived from the reference map by orthology, which does not show that the pathway is active here.
Only part of this genome's gene assignments is listed here.

[Reaction sequence 1]
(1) IMP => Xanthosine 5'-phosphate. IMP + NAD+ + H2O <=> Xanthosine 5'-phosphate + NADH + H+ (R01130, EC 1.1.1.205). Catalysed by IMP dehydrogenase: Corgl_1047.
(2) Xanthosine 5'-phosphate => GMP. ATP + Xanthosine 5'-phosphate + Ammonia <=> AMP + Diphosphate + GMP (R01230, EC 6.3.5.2). Catalysed by GMP synthase (glutamine-hydrolysing): Corgl_0286. Alternatively: ATP + Xanthosine 5'-phosphate + L-Glutamine + H2O <=> AMP + Diphosphate + GMP + L-Glutamate (R01231, EC 6.3.5.2). Catalysed by GMP synthase (glutamine-hydrolysing): Corgl_0286.
(3) GMP <=> GDP. ATP + GMP <=> ADP + GDP (R00332, EC 2.7.4.8). Catalysed by guanylate kinase: Corgl_1022.
(4) GDP <=> GTP. ATP + GDP <=> ADP + GTP (R00330, EC 2.7.4.6). Catalysed by nucleoside-diphosphate kinase: Corgl_1205.

[Reaction sequence 2]
(1) UMP <=> UDP. ATP + UMP <=> ADP + UDP (R00158, EC 2.7.4.22). Catalysed by uridylate kinase: Corgl_0886.
(2) UDP <=> UTP. ATP + UDP <=> ADP + UTP (R00156, EC 2.7.4.6). Catalysed by nucleoside-diphosphate kinase: Corgl_1205.
(3) UTP => CTP. ATP + UTP + Ammonia <=> ADP + Orthophosphate + CTP (R00571, EC 6.3.4.2). Catalysed by CTP synthase: Corgl_0751. Alternatively: ATP + UTP + L-Glutamine + H2O <=> ADP + Orthophosphate + CTP + L-Glutamate (R00573, EC 6.3.4.2). Catalysed by CTP synthase: Corgl_0751.
(4) CTP <=> CDP. ATP + CDP <=> ADP + CTP (R00570, EC 2.7.4.6). Catalysed by nucleoside-diphosphate kinase: Corgl_1205.

[Reaction sequence 3]
(1) IMP => N6-(1,2-Dicarboxyethyl)-AMP. GTP + IMP + L-Aspartate <=> GDP + Orthophosphate + N6-(1,2-Dicarboxyethyl)-AMP (R01135, EC 6.3.4.4). Catalysed by adenylosuccinate synthase: Corgl_1776.
(2) N6-(1,2-Dicarboxyethyl)-AMP => AMP. N6-(1,2-Dicarboxyethyl)-AMP <=> Fumarate + AMP (R01083, EC 4.3.2.2). Catalysed by adenylosuccinate lyase: Corgl_0035.
(3) AMP <=> ADP. ATP + AMP <=> 2 ADP (R00127, EC 2.7.4.3). Catalysed by adenylate kinase: Corgl_1309.
(4) ADP <=> ATP. ATP + NDP <=> ADP + Nucleoside triphosphate (R00331, EC 2.7.4.6). Catalysed by nucleoside-diphosphate kinase: Corgl_1205.

[Reaction sequence 4 (genes listed for only part of it)]
(1) UDP <=> dUDP. Reaction R02018.
(2) dUDP <=> dUTP. ATP + dUDP <=> ADP + dUTP (R02331, EC 2.7.4.6). Catalysed by nucleoside-diphosphate kinase: Corgl_1205.
(3) dUTP => dUMP. dUTP + H2O <=> dUMP + Diphosphate (R02100, EC 3.6.1.23). Catalysed by dUTP diphosphatase: Corgl_0969.
(4) dUMP => dTMP. dUMP + 5,10-Methylenetetrahydrofolate <=> Dihydrofolate + dTMP (R02101, EC 2.1.1.45). Catalysed by thymidylate synthase: Corgl_0817.
(5) dTMP => dTDP. ATP + dTMP <=> ADP + dTDP (R02094, EC 2.7.4.9). Catalysed by dTMP kinase: Corgl_0429.
(6) dTDP <=> dTTP. ATP + dTDP <=> ADP + dTTP (R02093, EC 2.7.4.6). Catalysed by nucleoside-diphosphate kinase: Corgl_1205.

[Reaction sequence 5 (genes listed for only part of it)]
(1) ADP => dADP. Reaction R02017.
(2) dADP <=> dATP. ATP + dADP <=> ADP + dATP (R01137, EC 2.7.4.6). Catalysed by nucleoside-diphosphate kinase: Corgl_1205.
(3) New starting compound: GDP => dGDP. Reaction R02019.
(4) dGDP <=> dGTP. ATP + dGDP <=> ADP + dGTP (R01857, EC 2.7.4.6). Catalysed by nucleoside-diphosphate kinase: Corgl_1205.
(5) New starting compound: CDP => dCDP. Reaction R02024.
(6) dCDP <=> dCTP. ATP + dCDP <=> ADP + dCTP (R02326, EC 2.7.4.6). Catalysed by nucleoside-diphosphate kinase: Corgl_1205.
(7) New starting compound: UDP <=> dUDP. Reaction R02018.
(8) dUDP <=> dUTP. Reaction R02331 (Corgl_1205), as in step 2 of reaction sequence 4.

[Further reactions]
- Adenosine => Inosine. Adenosine + H2O <=> Inosine + Ammonia (R01560, EC 3.5.4.4). Catalysed by purine-nucleoside/S-methyl-5'-thioadenosine phosphorylase / adenosine deaminase: Corgl_0767.
- Inosine <=> Hypoxanthine. Inosine + Orthophosphate <=> Hypoxanthine + alpha-D-Ribose 1-phosphate (R01863, EC 2.4.2.1). Catalysed by purine-nucleoside phosphorylase: Corgl_0521; purine-nucleoside/S-methyl-5'-thioadenosine phosphorylase / adenosine deaminase: Corgl_0767.
- Guanosine <=> Guanine. Guanosine + Orthophosphate <=> Guanine + alpha-D-Ribose 1-phosphate (R02147, EC 2.4.2.1). Catalysed by purine-nucleoside phosphorylase: Corgl_0521; purine-nucleoside/S-methyl-5'-thioadenosine phosphorylase / adenosine deaminase: Corgl_0767.
- Adenine <=> AMP. AMP + Diphosphate <=> Adenine + 5-Phospho-alpha-D-ribose 1-diphosphate (R00190, EC 2.4.2.7). Catalysed by adenine phosphoribosyltransferase: Corgl_0962.
- Hypoxanthine => IMP. IMP + Diphosphate <=> Hypoxanthine + 5-Phospho-alpha-D-ribose 1-diphosphate (R01132, EC 2.4.2.8). Catalysed by hypoxanthine phosphoribosyltransferase: Corgl_0055.
- dGTP => Deoxyguanosine. dGTP + H2O <=> Deoxyguanosine + Triphosphate (R01856, EC 3.1.5.1). Catalysed by dGTPase: Corgl_1008.
- Deoxyguanosine <=> Guanine. Deoxyguanosine + Orthophosphate <=> Guanine + 2-Deoxy-D-ribose 1-phosphate (R01969, EC 2.4.2.1). Catalysed by purine-nucleoside phosphorylase: Corgl_0521.
- Guanine => GMP. GMP + Diphosphate <=> Guanine + 5-Phospho-alpha-D-ribose 1-diphosphate (R01229, EC 2.4.2.8). Catalysed by hypoxanthine phosphoribosyltransferase: Corgl_0055.
- dGMP <=> dGDP. ATP + dGMP <=> ADP + dGDP (R02090, EC 2.7.4.8). Catalysed by guanylate kinase: Corgl_1022.
- Uracil => UMP. UMP + Diphosphate <=> Uracil + 5-Phospho-alpha-D-ribose 1-diphosphate (R00966, EC 2.4.2.9). Catalysed by uracil phosphoribosyltransferase: Corgl_0182; pyrimidine operon attenuation protein / uracil phosphoribosyltransferase: Corgl_1032.
- Uridine <=> Uracil. Uridine + Orthophosphate <=> Uracil + alpha-D-Ribose 1-phosphate (R01876, EC 2.4.2.2, 2.4.2.3). Catalysed by pyrimidine-nucleoside phosphorylase: Corgl_0515; uridine phosphorylase: Corgl_1025.
- CMP <=> CDP. ATP + CMP <=> ADP + CDP (R00512, EC 2.7.4.25). Catalysed by CMP/dCMP kinase: Corgl_0906.
- Cytidine => Uridine. Cytidine + H2O <=> Uridine + Ammonia (R01878, EC 3.5.4.5). Catalysed by cytidine deaminase: Corgl_0516.
- Cytidine <=> Cytosine. Cytidine + Orthophosphate <=> Cytosine + alpha-D-Ribose 1-phosphate (R02296, EC 2.4.2.2). Catalysed by pyrimidine-nucleoside phosphorylase: Corgl_0515.
- dUMP => dUDP. ATP + dUMP <=> ADP + dUDP (R02098, EC 2.7.4.9). Catalysed by dTMP kinase: Corgl_0429.
- dCMP <=> dCDP. ATP + dCMP <=> ADP + dCDP (R01665, EC 2.7.4.25). Catalysed by CMP/dCMP kinase: Corgl_0906.
- Deoxycytidine => Deoxyuridine. Deoxycytidine + H2O <=> Deoxyuridine + Ammonia (R02485, EC 3.5.4.5). Catalysed by cytidine deaminase: Corgl_0516.
- dCTP => dUTP. dCTP + H2O <=> dUTP + Ammonia (R02325, EC 3.5.4.13). Catalysed by dCTP deaminase: Corgl_0269.
- Thymidine <=> Thymine. Thymidine + Orthophosphate <=> Thymine + 2-Deoxy-D-ribose 1-phosphate (R01570, EC 2.4.2.2). Catalysed by pyrimidine-nucleoside phosphorylase: Corgl_0515.
- dTTP => dTMP. dTTP + H2O <=> dTMP + Diphosphate (R11323, EC 3.6.1.-). Catalysed by nucleoside triphosphate pyrophosphatase: Corgl_0745.
- Adenosine <=> Adenine. Adenosine + Orthophosphate <=> Adenine + alpha-D-Ribose 1-phosphate (R01561, EC 2.4.2.1). Catalysed by purine-nucleoside phosphorylase: Corgl_0521; purine-nucleoside/S-methyl-5'-thioadenosine phosphorylase / adenosine deaminase: Corgl_0767.
- Xanthine => Xanthosine 5'-phosphate. Xanthosine 5'-phosphate + Diphosphate <=> Xanthine + 5-Phospho-alpha-D-ribose 1-diphosphate (R02142, EC 2.4.2.8). Catalysed by hypoxanthine phosphoribosyltransferase: Corgl_0055.
- Xanthosine <=> Xanthine. Xanthosine + Orthophosphate <=> Xanthine + alpha-D-Ribose 1-phosphate (R02297, EC 2.4.2.1). Catalysed by purine-nucleoside phosphorylase: Corgl_0521.
- ATP => dATP. ATP + Formate <=> dATP + CO2 + H2O (R11634, EC 1.1.98.6). Catalysed by ribonucleoside-triphosphate reductase (formate): Corgl_0678.
- GTP => dGTP. GTP + Formate <=> dGTP + CO2 + H2O (R11633, EC 1.1.98.6). Catalysed by ribonucleoside-triphosphate reductase (formate): Corgl_0678.
- UTP => UMP. UTP + H2O <=> UMP + Diphosphate (R00662, EC 3.6.1.-). Catalysed by nucleoside triphosphate pyrophosphatase: Corgl_0745.
- UTP => dUTP. UTP + Formate <=> dUTP + CO2 + H2O (R11635, EC 1.1.98.6). Catalysed by ribonucleoside-triphosphate reductase (formate): Corgl_0678.
- CTP => CMP. CTP + H2O <=> CMP + Diphosphate (R00515, EC 3.6.1.-). Catalysed by nucleoside triphosphate pyrophosphatase: Corgl_0745.
- CTP => dCTP. CTP + Formate <=> dCTP + CO2 + H2O (R11636, EC 1.1.98.6). Catalysed by ribonucleoside-triphosphate reductase (formate): Corgl_0678.
- XTP => Xanthosine 5'-phosphate. XTP + H2O <=> Xanthosine 5'-phosphate + Diphosphate (R02720, EC 3.6.1.66). Catalysed by XTP/dITP diphosphohydrolase: Corgl_1401.
- dIDP <=> dITP. ATP + dIDP <=> ADP + dITP (R03530, EC 2.7.4.6). Catalysed by nucleoside-diphosphate kinase: Corgl_1205.
- dITP => 2'-Deoxyinosine 5'-phosphate. dITP + H2O <=> 2'-Deoxyinosine 5'-phosphate + Diphosphate (R03531, EC 3.6.1.66). Catalysed by XTP/dITP diphosphohydrolase: Corgl_1401.
- Deoxyinosine <=> Hypoxanthine. Deoxyinosine + Orthophosphate <=> Hypoxanthine + 2-Deoxy-D-ribose 1-phosphate (R02748, EC 2.4.2.1). Catalysed by purine-nucleoside phosphorylase: Corgl_0521.
- IDP <=> ITP. ATP + IDP <=> ADP + ITP (R00722, EC 2.7.4.6). Catalysed by nucleoside-diphosphate kinase: Corgl_1205.
- dAMP <=> dADP. ATP + dAMP <=> ADP + dADP (R01547, EC 2.7.4.3). Catalysed by adenylate kinase: Corgl_1309.
- Deoxyadenosine <=> Adenine. Deoxyadenosine + Orthophosphate <=> Adenine + 2-Deoxy-D-ribose 1-phosphate (R02557, EC 2.4.2.1). Catalysed by purine-nucleoside phosphorylase: Corgl_0521.

The pathway described above: Nucleotide metabolism - Coriobacterium glomerans
KEGG pathway cgo01232
Class: Pathway map

[Modules complete in this genome]
- Adenine ribonucleotide biosynthesis, IMP => ADP,ATP (M00049)
- Guanine ribonucleotide biosynthesis, IMP => GDP,GTP (M00050)
- Pyrimidine ribonucleotide biosynthesis, UMP => UDP/UTP,CDP/CTP (M00052)
